Path2Models BMID000000142151: Nicotinate and nicotinamide metabolism
Organism: Treponema pallidum subsp. pallidum (strain Chicago)
11 reactions and 7 genes.
The model assigns no subsystems; reactions are grouped by the KEGG pathway of their KEGG reaction, so a group may be only a fragment of its pathway. Arrows are two-way because the pipeline did not curate directions.

1. Nicotinate D-ribonucleoside:orthophosphate ribosyltransferase, EC 2.4.2.1
   H(+) + nicotinate + alpha-D-ribose 1-phosphate(2-) ⇌ beta-D-ribosylnicotinate + phosphate  (intracellular)
   Genes: TPChic_0734
   KEGG R02295

2. Nicotinate D-ribonucleotide phosphohydrolase, EC 3.1.3.5
   nicotinate beta-D-ribonucleotide + H2O ⇌ beta-D-ribosylnicotinate + phosphate  (intracellular)
   Genes: TPChic_0104 or TPChic_0419
   KEGG R03346

3. Nicotinate D-ribonucleotide:diphosphate phosphoribosyltransferase, EC 2.4.2.11
   H(+) + nicotinate + 5-phosphoribosyl diphosphate ⇌ diphosphate(3-) + nicotinate beta-D-ribonucleotide  (intracellular)
   Genes: TPChic_0628
   KEGG R01724

4. ATP:nicotinamide-nucleotide adenylyltransferase, EC 2.7.7.1, 2.7.7.18
   H(+) + nicotinate beta-D-ribonucleotide + ATP ⇌ diphosphate(3-) + deamido-NAD(2-)  (intracellular)
   Genes: TPChic_0741
   KEGG R03005

5. Deamido-NAD+:L-glutamine amido-ligase (AMP-forming), EC 6.3.1.5, 6.3.5.1
   H2O + ATP + deamido-NAD(2-) + L-glutamine zwitterion ⇌ H(+) + diphosphate(3-) + AMP + NAD(+) + L-glutamate  (intracellular)
   Genes: TPChic_0780
   KEGG R00257

6. ATP:nicotinamide-nucleotide adenylyltransferase, EC 2.7.7.1, 2.7.7.18
   H(+) + ATP + beta-nicotinamide D-ribonucleotide ⇌ diphosphate(3-) + NAD(+)  (intracellular)
   Genes: TPChic_0741
   KEGG R00137

7. ATP:NAD+ 2'-phosphotransferase, EC 2.7.1.23
   H(+) + NADP(+) + ADP ⇌ ATP + NAD(+)  (intracellular)
   Genes: TPChic_0441
   KEGG R00104

8. deamido-NAD+:ammonia ligase (AMP-forming), EC 6.3.1.5, 6.3.5.1
   H(+) + diphosphate(3-) + AMP + NAD(+) ⇌ NH4(+) + ATP + deamido-NAD(2-)  (intracellular)
   Genes: TPChic_0780
   KEGG R00189

9. NADPH:NAD+ oxidoreductase, EC 1.6.1.1, 1.6.1.2
   NADPH + NAD(+) ⇌ NADH(2-) + NADP(+)  (intracellular)
   Genes: TPChic_0441
   KEGG R00112

10. Nicotinamide ribonucleotide phosphohydrolase, EC 3.1.3.5
   H2O + beta-nicotinamide D-ribonucleotide ⇌ beta-nicotinamide D-riboside + phosphate  (intracellular)
   Genes: TPChic_0104 or TPChic_0419
   KEGG R02323

11. N-Ribosylnicotinamide:orthophosphate ribosyltransferase, EC 2.4.2.1
   H(+) + nicotinamide + alpha-D-ribose 1-phosphate(2-) ⇌ beta-nicotinamide D-riboside + phosphate  (intracellular)
   Genes: TPChic_0734
   KEGG R02294

Genes: TPChic_0104, TPChic_0419, TPChic_0734, TPChic_0741, TPChic_0780, TPChic_0628, TPChic_0441